AGORA2 Staphylococcus aureus subsp aureus 333: Histidine metabolism
Organism: Staphylococcus aureus subsp aureus 333
17 reactions and 17 genes.

reaction | equation | compartment | EC | gene rule | PMID
ATP phosphoribosyltransferase | ATP + 5-Phospho-alpha-D-ribose 1-diphosphate → Diphosphate + 1-(5-Phosphoribosyl)-ATP | cytosol | 2.4.2.17 | 1221452.3.13_2.peg or 1221452.3.14_1.peg | -
phosphoribosyl-ATP pyrophosphatase | H2O + 1-(5-Phosphoribosyl)-ATP → H+ + Diphosphate + 1-(5-Phosphoribosyl)-AMP | cytosol | 3.6.1.31 | 1221452.3.21_5_4.peg | -
phosphoribosyl-AMP cyclohydrolase | H2O + 1-(5-Phosphoribosyl)-AMP → 1-(5-Phosphoribosyl)-5-[(5-phosphoribosylamino)methylideneamino]imidazole-4-carboxamide | cytosol | 3.5.4.19 | 1221452.3.21_5_4.peg | -
1-(5-phosphoribosyl)-5-[(5-phosphoribosylamino)methylideneamino)imidazole-4-carboxamide isomerase | 1-(5-Phosphoribosyl)-5-[(5-phosphoribosylamino)methylideneamino]imidazole-4-carboxamide ⇌ 5-[(5-phospho-1-deoxyribulos-1-ylamino)methylideneamino]-1-(5-phosphoribosyl)imidazole-4-carboxamide | cytosol | 5.3.1.16 | 1221452.3.19_6.peg | -
Imidazole-glycerol-3-phosphate synthase | L-glutamine + 5-[(5-phospho-1-deoxyribulos-1-ylamino)methylideneamino]-1-(5-phosphoribosyl)imidazole-4-carboxamide → 5-Amino-1-(5-Phospho-D-ribosyl)imidazole-4-carboxamide + D-erythro-1-(Imidazol-4-yl)glycerol 3-phosphate + L-glutamate + H+ | cytosol | 2.4.2.- | 1221452.3.18_7.peg | -
imidazoleglycerol-phosphate dehydratase | D-erythro-1-(Imidazol-4-yl)glycerol 3-phosphate → H2O + 3-(Imidazol-4-yl)-2-oxopropyl phosphate | cytosol | 4.2.1.19 | 1221452.3.17_8.peg | -
Histidinol-phosphate aminotransferase (EC 2.6.1.9) | 2-Oxoglutarate + L-Histidinol phosphate ⇌ L-glutamate + 3-(Imidazol-4-yl)-2-oxopropyl phosphate | cytosol | 2.6.1.9 | B704_RS0105935 and B704_RS0100080 | -
histidinol-phosphatase | H2O + L-Histidinol phosphate → L-Histidinol + phosphate | cytosol | 3.1.3.15 | - | -
histidinol dehydrogenase | H2O + L-Histidinol + 2 NAD+ → 3 H+ + L-histidine + 2 NADH | cytosol | 1.1.1.23 | 1221452.3.15_15.peg | -
Histidase | L-histidine → Ammonium + Urocanate | cytosol | 4.3.1.3 | B704_RS0111970 | -
Urocanase | H2O + Urocanate → 4-Imidazolone-5-propanoate | cytosol | 4.2.1.49 | B704_RS0104960 | -
Imidazolonepropionase | 4-Imidazolone-5-propanoate + H2O → N-Formimidoyl-L-glutamate + H+ | cytosol | 3.5.2.7 | B704_RS0104955 | -
formimidoylglutamase | N-Formimidoyl-L-glutamate + H2O + H+ → Formamide + L-glutamate | cytosol | 3.5.3.8 | B704_RS0104975 | -
L-histidinol:NAD+ oxidoreductase | L-Histidinol + NAD+ ⇌ H+ + L-Histidinal + NADH | cytosol | - | B704_RS0100075 | -
L-histidinal:NAD+ oxidoreductase | H2O + L-Histidinal + NAD+ → 2 H+ + L-histidine + NADH | cytosol | - | B704_RS0100075 | -
Imidazole Acetaldeyde Dehydrogenase | H2O + imidazole-4-acetaldehyde + NAD+ → 2 H+ + imidazol-4-ylacetate + NADH | cytosol | 1.2.1.3 | B704_RS0112435 or B704_RS0114110 | -
iad[c] amidohydrolase | H2O + Indole-3-acetamide → indole-3-acetate + Ammonium | cytosol | 3.5.1.4 | B704_RS0113140 | -

Genes: 1221452.3.13_2.peg, 1221452.3.14_1.peg, B704_RS0104975, B704_RS0111970, 1221452.3.15_15.peg, B704_RS0100075, B704_RS0105935, B704_RS0100080, 1221452.3.18_7.peg, 1221452.3.17_8.peg, B704_RS0112435, B704_RS0114110, B704_RS0113140, B704_RS0104955, 1221452.3.21_5_4.peg, 1221452.3.19_6.peg, B704_RS0104960